De Novo Pyrimidine Synthesis|YgfZ in an organism or community that the file does not name
Subsystem of MEint4252Balanced (celawson87/reverseEcology), a genome-scale metabolic model of an organism or community that the file does not name. It holds 4 reactions and 3 genes.

1. (S)-Dihydroorotate:oxygen oxidoreductase (rxn01360), EC 1.3.3.1, 1.3.99.11
   O2 + S-Dihydroorotate -> H2O2 + Orotate  (cytoplasm)
   Genes: kb|g.236121.CDS.625 and kb|g.236121.CDS.624

2. dihydoorotic acid dehydrogenase (quinone8) (rxn08335), EC 1.3.3.1
   Ubiquinone-8 + S-Dihydroorotate -> Ubiquinol-8 + Orotate  (cytoplasm)
   Genes: kb|g.236121.CDS.625 and kb|g.236121.CDS.624

3. Orotidine-5'-phosphate:pyrophosphate phosphoribosyltransferase (rxn01362), EC 2.4.2.10
   PPi + Orotidylic acid -> PRPP + Orotate  (cytoplasm)
   Genes: kb|g.236121.CDS.924

4. dihydroorotic acid (menaquinone-8) (rxn08336), EC 1.3.3.1
   Menaquinone 8 + S-Dihydroorotate -> Menaquinol 8 + Orotate  (cytoplasm)
   Genes: kb|g.236121.CDS.625 and kb|g.236121.CDS.624

Genes: kb|g.236121.CDS.625, kb|g.236121.CDS.624, kb|g.236121.CDS.924